protein (wtscott31/megasphaera-mjr8396c-gem): S-methyl-5-thio-alpha-D-ribose 1-phosphate degradation II
Organism: Bifidobacterium adolescentis
3 reactions and 4 genes.

reaction | equation | compartment | EC | gene rule | PMID
O-acetyl-L-homoserine:methanethiol 3-amino-3-carboxypropyltransferase | MTTL + O-Acetyl-L-homoserine => H+ + L-Methionine + Acetate | cytosol | 2.5.1.49 | WP_003808298.1 or WP_003808765.1 or WP_130081990.1 | -
O-acetyl-L-homoserine:hydrogen sulfide S-(3-amino-3-carboxypropyl)transferase | O-Acetyl-L-homoserine + H2S => Acetate + Homocysteine | cytosol | 2.5.1.49 | WP_003808298.1 or WP_003808765.1 or WP_130081990.1 | -
O3-acetyl-L-serine:thiosulfate 2-amino-2-carboxyethyltransferase (reducing, L-cysteine-forming) | O-Acetyl-L-serine + H2S2O3 + trdrd => H+ + Acetate + L-Cysteine + Sulfite + trdox | cytosol | 2.5.1.49 | WP_003808298.1 or WP_003808765.1 or WP_038444237.1 or WP_130081990.1 | -

Genes: WP_003808298.1, WP_003808765.1, WP_130081990.1, WP_038444237.1